Propanoate metabolism in an organism or community that the file does not name
Subsystem of SRR9206144.asm1 (Gibbons-Lab/2021_microbiome_course_data), a genome-scale metabolic model of an organism or community that the file does not name. It holds 5 reactions and 5 genes.
The model file names no subsystems; reactions are grouped by the subsystem or pathway that their identifiers have in BiGG, VMH, KEGG or MetaCyc, so a group may be only a fragment of its pathway.

- ATP + Coenzyme A + Propionate (n-C3:0) => AMP + Propanoyl-CoA + Diphosphate in the cytosol. Acetyl-CoA synthase (propionate) (EC 6.2.1.17), encoded by k141_91_47.
- Coenzyme A + Propionyladenylate <=> AMP + Propanoyl-CoA in the cytosol. PACPT_1, encoded by k141_127_136 or k141_91_47.
- ATP + Bicarbonate + Propanoyl-CoA => ADP + H+ + (S)-Methylmalonyl-CoA + Phosphate in the cytosol. Propionyl-CoA carboxylase (EC 6.4.1.3), encoded by k141_60_17 or k141_65_185 or k141_67_102.
- ATP + Propionate (n-C3:0) <=> Propionyladenylate + Diphosphate in the cytosol. APAT_1, encoded by k141_127_136 or k141_91_47.
- Coenzyme A + (S)-Methylmalonate semialdehyde + Nicotinamide adenine dinucleotide => CO2 + Nicotinamide adenine dinucleotide - reduced + Propanoyl-CoA in the cytosol. (S)-Methylmalonate semialdehyde:NAD+ oxidoreductase (CoA-propanoylating) (EC 1.2.1.27), no gene assigned.